1689.18 (emmamglass/PATHGENN): Exchange and demand reactions
Organism: Bifidobacterium dentium
42 reactions.

Boundary reactions, extracellular, both ways: PAN; L-Isoleucine; L-Cysteine; L-Valine; Na+; Nicotinamide; L-Leucine; L-Histidine; L-Lysine; L-Tryptophan; L-Glutamate; Co2+; Mn2+; Fe2+; K+; Thyminose; BIOT; L-Proline; Phosphate; L-Methionine; Ca2+; L-Tyrosine; Cl-; HYXN; Mg; Riboflavin; Pyridoxol; Folate; L-Alanine; L-Arginine; L-Asparagine; L-Aspartate; L-Glutamine; Glycine; L-Phenylalanine; L-Serine; L-Threonine; D-Glucose.

Boundary reactions, cytosol, leaves the system: Biomass.

Boundary reactions, cytosol, both ways: H2CO3; N2; Nitrite.